Phenylalanine metabolism in an organism or community that the file does not name
Subsystem of unknown_taxon_SEED_model (freiburgermsu/CommScores), a genome-scale metabolic model of an organism or community that the file does not name. It holds 21 reactions and 68 genes.
The model file names no subsystems; reactions are grouped by the subsystem or pathway that their identifiers have in BiGG, VMH, KEGG or MetaCyc, so a group may be only a fragment of its pathway.

1. 2-phenylacetamide amidohydrolase, EC 3.5.1.4
   H2O + H+ + 2-Phenylacetamide ⇌ NH3 + PACT  (cytosol)
   Genes: SF1_S9_assembly.RAST.CDS.4631 or SF1_S9_assembly.RAST.CDS.4631_mRNA

2. Phenylacetate:CoA ligase, EC 6.2.1.30
   ATP + CoA + PACT → PPi + AMP + 2 H+ + Phenylacetyl-CoA  (cytosol)
   Genes: SF1_S9_assembly.RAST.CDS.1537 or SF1_S9_assembly.RAST.CDS.1537_mRNA

3. phenylacetyl CoA oxygen oxidoreductase 1 2 epoxidizing, EC 1.14.13.149
   NADPH + O2 + H+ + Phenylacetyl-CoA → H2O + NADP + 2-(1,2-Epoxy-1,2-dihydrophenyl)acetyl-CoA  (cytosol)
   Genes: (SF1_S9_assembly.RAST.CDS.1543 or SF1_S9_assembly.RAST.CDS.1543_mRNA) and (SF1_S9_assembly.RAST.CDS.1544 or SF1_S9_assembly.RAST.CDS.1544_mRNA) and (SF1_S9_assembly.RAST.CDS.1545 or SF1_S9_assembly.RAST.CDS.1545_mRNA) and (SF1_S9_assembly.RAST.CDS.1546 or SF1_S9_assembly.RAST.CDS.1546_mRNA) and (SF1_S9_assembly.RAST.CDS.1547 or SF1_S9_assembly.RAST.CDS.1547_mRNA)

4. Phenylacetaldehyde:NAD+ oxidoreductase, EC 1.2.1.39, 1.2.1.5
   H2O + NAD + alpha-Tolualdehyde ⇌ NADH + H+ + PACT  (cytosol)
   Genes: SF1_S9_assembly.RAST.CDS.2759 or SF1_S9_assembly.RAST.CDS.2759_mRNA or SF1_S9_assembly.RAST.CDS.4543 or SF1_S9_assembly.RAST.CDS.4543_mRNA

5. acetaldehyde:NAD+ oxidoreductase (CoA-acetylating), EC 1.2.1.10
   NAD + CoA + Acetaldehyde ⇌ NADH + Acetyl-CoA + H+  (cytosol)
   Genes: (SF1_S9_assembly.RAST.CDS.1811 or SF1_S9_assembly.RAST.CDS.3751) or (SF1_S9_assembly.RAST.CDS.1113 or SF1_S9_assembly.RAST.CDS.1113_mRNA or SF1_S9_assembly.RAST.CDS.1116 or SF1_S9_assembly.RAST.CDS.1116_mRNA or SF1_S9_assembly.RAST.CDS.1811 or SF1_S9_assembly.RAST.CDS.2417 or SF1_S9_assembly.RAST.CDS.2417_mRNA or SF1_S9_assembly.RAST.CDS.3731 or SF1_S9_assembly.RAST.CDS.3731_mRNA or SF1_S9_assembly.RAST.CDS.4547 or SF1_S9_assembly.RAST.CDS.4547_mRNA)

6. Succinyl-CoA:acetyl-CoA C-acyltransferase, EC 2.3.1.-, 2.3.1.16, 2.3.1.174
   Acetyl-CoA + 5 H+ + Succinyl-CoA → CoA + 3-Oxoadipyl-CoA  (cytosol)
   Genes: SF1_S9_assembly.RAST.CDS.1538

7. (S)-3-hydroxyacyl-CoA:NAD+ oxidoreductase, EC 1.1.1.157, 1.1.1.35
   NAD + 4 H+ + (3S)-3-Hydroxyadipyl-CoA ⇌ NADH + 3-Oxoadipyl-CoA  (cytosol)
   Genes: SF1_S9_assembly.RAST.CDS.2140 or SF1_S9_assembly.RAST.CDS.3119

8. 3-oxo-5,6-dehydrosuberyl-CoA thiolase, EC 2.3.1.16
   CoA + (5Z)-7-carboxy-3-oxohept-5-enoyl-CoA ⇌ Acetyl-CoA + 5-Carboxy-2-pentenoyl-CoA  (cytosol)
   Genes: (SF1_S9_assembly.RAST.CDS.1541 or SF1_S9_assembly.RAST.CDS.1541_mRNA) or SF1_S9_assembly.RAST.CDS.1538

9. (3S)-3-hydroxyacyl-CoA hydro-lyase, EC 4.2.1.17
   H2O + 5-Carboxy-2-pentenoyl-CoA ⇌ H+ + (3S)-3-Hydroxyadipyl-CoA  (cytosol)
   Genes: SF1_S9_assembly.RAST.CDS.1542 or SF1_S9_assembly.RAST.CDS.1542_mRNA

10. trans-Cinnamate,NADH:oxygen oxidoreductase (2,3-hydroxylating), EC 1.14.12.19
   NADH + O2 + H+ + (E)-Cinnamate → NAD + cis-3-(3-Carboxyethenyl)-3,5-cyclohexadiene-1,2-diol  (cytosol)
   Genes: (SF1_S9_assembly.RAST.CDS.3455 or SF1_S9_assembly.RAST.CDS.3455_mRNA) and SF1_S9_assembly.RAST.CDS.3457 and SF1_S9_assembly.RAST.CDS.3456

11. 2E 3 cis 5 6 dihydroxycyclohexa 1 3 dien 1 ylprop 2 enoate NAD plus oxidoreductase, EC 1.3.1.87
   NAD + cis-3-(3-Carboxyethenyl)-3,5-cyclohexadiene-1,2-diol ⇌ NADH + H+ + 2,3-dihydroxicinnamic acid  (cytosol)
   Genes: SF1_S9_assembly.RAST.CDS.3454

12. 2,3-dihydroxycinnamate 1,2-dioxygenase, EC 1.13.11.16
   O2 + 2,3-dihydroxicinnamic acid → H+ + 2-Hydroxy-6-ketononatrienedioate  (cytosol)
   Genes: SF1_S9_assembly.RAST.CDS.3452 or SF1_S9_assembly.RAST.CDS.3452_mRNA

13. 2-hydroxy-6-ketononotrienedioate hydrolase, EC 3.7.1.-, 3.7.1.14
   H2O + 2-Hydroxy-6-ketononatrienedioate → H+ + Fumarate + Oxopent-4-enoate  (cytosol)
   Genes: (SF1_S9_assembly.RAST.CDS.3451 or SF1_S9_assembly.RAST.CDS.3451_mRNA) or SF1_S9_assembly.RAST.CDS.662

14. 2-oxopent-4-enoate hydratase, EC 4.2.1.80
   H2O + Oxopent-4-enoate → 4-Hydroxy-2-oxovalerate  (cytosol)
   Genes: SF1_S9_assembly.RAST.CDS.3450 or SF1_S9_assembly.RAST.CDS.3450_mRNA

15. 4 hydroxy 2 oxopentanoate pyruvate lyase acetaldehyde forming, EC 4.1.3.39
   Pyruvate + Acetaldehyde ⇌ 4-Hydroxy-2-oxovalerate  (cytosol)
   Genes: SF1_S9_assembly.RAST.CDS.3448 or SF1_S9_assembly.RAST.CDS.3448_mRNA

16. 3-phenylpropanoate,NADH:oxygen oxidoreductase (2,3-hydroxylating), EC 1.14.12.19
   NADH + O2 + H+ + Phenylpropanoate → NAD + cis-3-(3-carboxyethyl)-3,5-cyclohexadiene-1,2-diol  (cytosol)
   Genes: (SF1_S9_assembly.RAST.CDS.3455 or SF1_S9_assembly.RAST.CDS.3455_mRNA) and (SF1_S9_assembly.RAST.CDS.3453 or SF1_S9_assembly.RAST.CDS.3453_mRNA) and SF1_S9_assembly.RAST.CDS.3457 and SF1_S9_assembly.RAST.CDS.3456

17. 3 cis 5 6 dihydroxycyclohexa 1 3 dien 1 ylpropanoate NAD plus oxidoreductase, EC 1.3.1.87
   NAD + cis-3-(3-carboxyethyl)-3,5-cyclohexadiene-1,2-diol ⇌ NADH + H+ + 2,3-Dihydroxyphenylpropanoate  (cytosol)
   Genes: SF1_S9_assembly.RAST.CDS.3454

18. 2,3-dihydroxypheylpropionate 1,2-dioxygenase, EC 1.13.11.16
   O2 + 2,3-Dihydroxyphenylpropanoate → H+ + 2-Hydroxy-6-oxonona-2,4-diene-1,9-dioate  (cytosol)
   Genes: SF1_S9_assembly.RAST.CDS.3452 or SF1_S9_assembly.RAST.CDS.3452_mRNA

19. 2 Hydroxy 6 oxonona 2 4 diene 1 9 dioate succinylhydrolase, EC 3.7.1.-, 3.7.1.14
   H2O + 2-Hydroxy-6-oxonona-2,4-diene-1,9-dioate → Succinate + H+ + Oxopent-4-enoate  (cytosol)
   Genes: (SF1_S9_assembly.RAST.CDS.3451 or SF1_S9_assembly.RAST.CDS.3451_mRNA) or SF1_S9_assembly.RAST.CDS.662

20. L phenylalanine carboxy lyase phenylethylamine forming, EC 4.1.1.28, 4.1.1.53
   L-Phenylalanine + H+ → CO2 + Phenethylamine  (cytosol)
   Genes: SF1_S9_assembly.RAST.CDS.1564

21. L-Phenylalanine:2-oxoglutarate aminotransferase, EC 2.6.1.1, 2.6.1.5, 2.6.1.57
   2-Oxoglutarate + L-Phenylalanine ⇌ L-Glutamate + Phenylpyruvate  (cytosol)
   Genes: (SF1_S9_assembly.RAST.CDS.2107 or SF1_S9_assembly.RAST.CDS.2114 or SF1_S9_assembly.RAST.CDS.307 or SF1_S9_assembly.RAST.CDS.307_mRNA or SF1_S9_assembly.RAST.CDS.3983 or SF1_S9_assembly.RAST.CDS.5155 or SF1_S9_assembly.RAST.CDS.5155_mRNA or SF1_S9_assembly.RAST.CDS.629) or (SF1_S9_assembly.RAST.CDS.4381 or SF1_S9_assembly.RAST.CDS.4381_mRNA) or (SF1_S9_assembly.RAST.CDS.1533 or SF1_S9_assembly.RAST.CDS.1533_mRNA) or (SF1_S9_assembly.RAST.CDS.192 or SF1_S9_assembly.RAST.CDS.192_mRNA)